Path2Models BMID000000140382: Carbon fixation pathways in prokaryotes
Organism: Leptospira biflexa serovar Patoc (strain Patoc 1 / ATCC 23582 / Paris)
23 reactions and 42 genes.
The model assigns no subsystems; reactions are grouped by the KEGG pathway of their KEGG reaction, so a group may be only a fragment of its pathway. Arrows are two-way because the pipeline did not curate directions.

- ADP + phosphate + succinyl-CoA(5-) <-> CoA + succinate(2-) + ATP in the intracellular. Succinate:CoA ligase (ADP-forming) (EC 6.2.1.4, 6.2.1.5), encoded by LEPBI_I2056 or LEPBI_I2057.
- H(+) + succinate(2-) + FAD <-> H(+) + FADH2 + fumarate(2-) in the intracellular. Succinate:(acceptor) oxidoreductase (EC 1.3.5.1, 1.3.99.1), encoded by LEPBI_I1697 or LEPBI_I1698 or LEPBI_I1699 or LEPBI_I3136.
- H2O + fumarate(2-) <-> (S)-malate in the intracellular. (S)-malate hydro-lyase (fumarate-forming) (EC 4.2.1.2), encoded by LEPBI_I3130 or LEPBI_I3137.
- H(+) + NADH(2-) + oxaloacetate <-> NAD(+) + (S)-malate in the intracellular. (S)-malate:NAD+ oxidoreductase (EC 1.1.1.299, 1.1.1.37, 1.1.1.38), encoded by LEPBI_I1144.
- succinyl-CoA(5-) + (S)-malate <-> (S)-malyl-CoA + succinate(2-) in the intracellular. succinyl-CoA:malate CoA-transferase (EC 2.8.3.-), encoded by LEPBI_I2056 or LEPBI_I2057.
- H(+) + NADH(2-) + (6R)-5,10-methylenetetrahydrofolate <-> 5-methyltetrahydrofolate(2-) + NAD(+) in the intracellular. 5-methyltetrahydrofolate:NAD+ oxidoreductase (EC 1.5.1.20), encoded by LEPBI_I3275.
- H2O + cis-aconitate(3-) <-> isocitrate(3-) in the intracellular. isocitrate hydro-lyase (cis-aconitate-forming) (EC 4.2.1.3), encoded by LEPBI_II0249.
- CO(2) + 2-oxoglutarate + NADPH <-> NADP(+) + isocitrate(3-) in the intracellular. Isocitrate:NADP+ oxidoreductase (decarboxylating) (EC 1.1.1.42), encoded by LEPBI_I2891.
- (6R)-5,10-methylenetetrahydrofolate + NADP(+) <-> (6R)-5,10-methenyltetrahydrofolate + NADPH in the intracellular. 5,10-methylenetetrahydrofolate:NADP+ oxidoreductase (EC 1.5.1.5), encoded by LEPBI_I1723.
- H2O + (6R)-5,10-methenyltetrahydrofolate <-> H(+) + 10-formyltetrahydrofolate(2-) in the intracellular. 5,10-Methenyltetrahydrofolate 5-hydrolase (decyclizing) (EC 3.5.4.9, 6.3.4.3), encoded by LEPBI_I1723.
- ATP + formate + (6S)-5,6,7,8-tetrahydrofolate <-> 10-formyltetrahydrofolate(2-) + ADP + phosphate in the intracellular. Formate:tetrahydrofolate ligase (ADP-forming) (EC 3.5.4.9, 6.3.4.3), encoded by LEPBI_I1469 or LEPBI_I1470 or LEPBI_I2735.
- H2O + cis-aconitate(3-) <-> citrate in the intracellular. citrate hydro-lyase (cis-aconitate-forming) (EC 4.2.1.3, 4.2.1.4), encoded by LEPBI_II0249.
- CoA + citrate + ATP <-> acetyl-CoA(4-) + oxaloacetate + ADP + phosphate in the intracellular. acetyl-CoA:oxaloacetate C-acetyltransferase [(pro-S)-carboxymethyl-forming, ADP-phosphorylating] (EC 2.3.3.8, 4.1.3.6), encoded by LEPBI_I1043 or LEPBI_I2691 or LEPBI_I2435.
- diphosphate(3-) + AMP + acetyl-CoA(4-) <-> CoA + acetate + ATP in the intracellular. Acetate:CoA ligase (AMP-forming) (EC 6.2.1.1), encoded by LEPBI_I3450.
- CoA + acetoacetyl-CoA(4-) <-> 2 acetyl-CoA(4-) in the intracellular. Acetyl-CoA:acetyl-CoA C-acetyltransferase (EC 2.3.1.16, 2.3.1.9), encoded by LEPBI_I0355 or LEPBI_I0598 or LEPBI_I1790 or LEPBI_I3403.
- H(+) + CO(2) + reduced ferredoxin + acetyl-CoA(4-) <-> CoA + oxidized ferredoxin + pyruvate in the intracellular. pyruvate:ferredoxin 2-oxidoreductase (CoA-acetylating) (EC 1.2.7.-, 1.2.7.1), encoded by LEPBI_I1057 or LEPBI_I1557 or LEPBI_I1558 or LEPBI_I1559 or LEPBI_I1903 or LEPBI_I2919.
- 2 H(+) + CO(2) + 2 reduced ferredoxin + succinyl-CoA(5-) <-> CoA + 2 oxidized ferredoxin + 2-oxoglutarate in the intracellular. 2-oxoglutarate:ferredoxin oxidoreductase (decarboxylating) (EC 1.2.7.3), encoded by LEPBI_I1056 or LEPBI_I1057 or LEPBI_I1058 or LEPBI_I1903 or LEPBI_I2919.
- H2O + pyruvate + ATP <-> 2 H(+) + AMP + phosphoenolpyruvate + phosphate in the intracellular. ATP:pyruvate,water phosphotransferase (EC 2.7.9.2), encoded by LEPBI_I0764 or LEPBI_II0273.
- H(+) + oxaloacetate + phosphate <-> CO(2) + H2O + phosphoenolpyruvate in the intracellular. phosphate:oxaloacetate carboxy-lyase (adding phosphate;phosphoenolpyruvate-forming) (EC 4.1.1.31), encoded by LEPBI_I2497 or LEPBI_I2989.
- H2O + crotonoyl-CoA(4-) <-> (S)-3-hydroxybutanoyl-CoA(4-) in the intracellular. (S)-3-Hydroxybutanoyl-CoA hydro-lyase (EC 4.2.1.-, 4.2.1.116, 4.2.1.17, 4.2.1.55), encoded by LEPBI_I1382 or LEPBI_I0927.
- succinyl-CoA(5-) <-> (R)-methylmalonyl-CoA(5-) in the intracellular. (R)-Methylmalonyl-CoA CoA-carbonylmutase (EC 5.4.99.2), encoded by LEPBI_I3196 or LEPBI_II0094 or LEPBI_II0095.
- H2O + acryloyl-CoA(4-) <-> 3-hydroxypropanoyl-CoA(4-) in the intracellular. 3-Hydroxypropionyl-CoA hydro-lyase (EC 4.2.1.116, 4.2.1.17), encoded by LEPBI_I1382.
- H2O + mesaconyl-C1-CoA <-> (2R,3S)-β-methylmalyl-CoA in the intracellular. R05076, encoded by LEPBI_I0786.

Genes: LEPBI_I3450, LEPBI_I2056, LEPBI_I2057, LEPBI_I3130, LEPBI_I3137, LEPBI_II0249, LEPBI_I1144, LEPBI_I1382, LEPBI_I0927, LEPBI_I0355, LEPBI_I0598, LEPBI_I1790, LEPBI_I3403, LEPBI_I3196, LEPBI_II0094, LEPBI_II0095, LEPBI_I2891, LEPBI_I2497, LEPBI_I2989, LEPBI_I0786, LEPBI_I1697, LEPBI_I1698, LEPBI_I1699, LEPBI_I3136, LEPBI_I3275, LEPBI_I1723, LEPBI_I1469, LEPBI_I1470, LEPBI_I2735, LEPBI_I1057, LEPBI_I1557, LEPBI_I1558, LEPBI_I1559, LEPBI_I1903, LEPBI_I2919, LEPBI_I1043, LEPBI_I2691, LEPBI_I2435, LEPBI_I0764, LEPBI_II0273, LEPBI_I1056, LEPBI_I1058